Base excision repair - Streptococcus mutans LJ23 (serotype k)
KEGG pathway smj03410
Organism: Streptococcus mutans LJ23 (serotype k) (Prokaryotes > Bacteria > Bacilli > Streptococcus)
The steps and any description are KEGG's general ones. This genome's genes are matched to them by orthology.
Class: Genetic Information Processing > Replication and repair

Genes
* end3 (SMULJ23_0483): putative endonuclease III [K10773; EC 3.2.2.-, 4.2.99.18]
* ung (SMULJ23_0838): uracil-DNA glycosylase [K03648; EC 3.2.2.27]
* mutY (SMULJ23_0295): putative A/G-specific DNA glycosylase [K03575; EC 3.2.2.31]
* SMULJ23_1882: putative 3-methyladenine DNA glycosylase [K03652; EC 3.2.2.21]
* fpg (SMULJ23_0517): formamidopyrimidine-DNA glycosylase [K10563; EC 3.2.2.23, 4.2.99.18]
* taqI (SMULJ23_1830): putative 3-methyladenine DNA glycosylase I [K01246; EC 3.2.2.20]
* exoA (SMULJ23_0484): putative exodeoxyribonuclease III [K01142; EC 3.1.11.2]
* polI (SMULJ23_1670): DNA polymerase I [K02335; EC 2.7.7.7]
* recJ (SMULJ23_0645): putative single-strand DNA-specific exonuclease [K07462; EC 3.1.-.-]
* ligA (SMULJ23_0578): NAD-dependent DNA ligase LigA [K01972; EC 6.5.1.2]
